One subsystem of AGORA2 Proteus mirabilis PR03, a genome-scale metabolic model of Proteus mirabilis PR03, version 2.01: 8 reactions and 17 genes.
Reactions are grouped by the subsystem they have in other AGORA2 strains.

- Acetyl-CoA + L-glutamate -> N-acetyl-L-glutamate(2-) + CoA + H+ in the cytoplasm. N-acetylglutamate synthase (EC 2.3.1.1), encoded by 1279010.3.1088_1.peg or 1279010.3.2042_1.peg.
- N(2)-acetyl-L-ornithine + H2O <-> Acetate + Ornithine in the cytoplasm. Acetylornithine deacetylase, reversible (EC 3.5.1.14, 3.5.1.16), encoded by 1279010.3.631_8.peg.
- L-citrulline + H2O + 2 H+ <-> CO2 + Ammonium + Ornithine in the cytoplasm. L Citrulline N5 carbamoyldihydrolase, encoded by G420_RS0100245 or G420_RS0104970 or WP_004244182.1.
- L-arginine + Glycine <-> guanidinoacetic acid + Ornithine in the cytoplasm. Glycine Amidinotransferase, Cytosolic (EC 2.1.4.1), encoded by G420_RS0107805 or WP_004248961.1 or G420_RS0107645.
- Carbamoyl phosphate + Ornithine <-> L-citrulline + H+ + phosphate in the cytoplasm. ornithine carbamoyltransferase (EC 2.1.3.3), encoded by 1279010.3.2508_21.peg.
- H+ + Ornithine -> CO2 + Putrescine in the cytoplasm. Ornithine Decarboxylase (EC 4.1.1.17), encoded by G420_RS0116570 or WP_004239731.1 or G420_RS0111475 or G420_RS0111335 or G420_RS0108285 or WP_017827569.1.
- 2-acetamido-5-oxopentanoate + NADP+ + phosphate <-> N-acetyl-L-gamma-glutamyl phosphate(3-) + H+ + NADPH in the cytoplasm. N-acetyl-g-glutamyl-phosphate reductase (EC 1.2.1.38), encoded by 1279010.3.268_5.peg.
- L-Glutamate 5-semialdehyde -> 1-Pyrroline-5-carboxylate + H2O + H+ in the cytoplasm. L-Glutamate 5-Semialdehyde Dehydratase (Spontaneous), no gene assigned.

Genes: 1279010.3.1088_1.peg, 1279010.3.2042_1.peg, 1279010.3.631_8.peg, 1279010.3.268_5.peg, G420_RS0100245, G420_RS0104970, WP_004244182.1, G420_RS0107805, WP_004248961.1, G420_RS0107645, 1279010.3.2508_21.peg, G420_RS0116570, WP_004239731.1, G420_RS0111475, G420_RS0111335, G420_RS0108285, WP_017827569.1

Subsystem: Urea cycle